blankName (saracardoso/Metabolic_Models): Glycosphingolipid biosynthesis-lacto and neolacto series
Organism: Homo sapiens
40 reactions and 25 genes.

1. MAR00859, EC 2.4.1.206
   LacCer pool + UDP-N-acetylglucosamine => H+ + lc3Cer + UDP  (cytosol)
   Genes: B3GNT5

2. MAR00860, EC 2.4.1.86
   lc3Cer + UDP-galactose => H+ + lc4Cer + UDP  (cytosol)
   Genes: B3GALT2 or B3GALT1 or B3GALT5 Closed in the default model.

3. MAR00864, EC 2.4.1.69
   GDP-L-fucose + lc4Cer => GDP + H+ + IV2Fuc-Lc4Cer  (cytosol)
   Genes: FUT1 or FUT2 Closed in the default model.

4. MAR00867, EC 2.4.1.40
   IV2Fuc-Lc4Cer + UDP-N-acetyl-D-galactosamine => H+ + type I A glycolipid + UDP  (cytosol)
   Genes: ABO Closed in the default model.

5. MAR00870, EC 2.4.1.65
   GDP-L-fucose + type I A glycolipid => fucacgalfucgalacglcgalgluside heparan sulfate + GDP + H+  (cytosol)
   Genes: FUT5 or FUT6 or FUT3 Closed in the default model.

6. MAR00868, EC 2.4.1.37
   IV2Fuc-Lc4Cer + UDP-galactose => H+ + type I B glycolipid + UDP  (cytosol)
   Genes: ABO Closed in the default model.

7. MAR00865, EC 2.4.1.87
   lc4Cer + UDP-galactose => G00038 + H+ + UDP  (cytosol)
   Genes: GBGT1 Closed in the default model.

8. MAR00866, EC 2.4.1.69
   G00038 + GDP-L-fucose => GDP + H+ + type I B glycolipid  (cytosol)
   Genes: FUT1 or FUT2 Closed in the default model.

9. MAR00875, EC 2.4.1.-
   lc3Cer + UDP-galactose => H+ + paragloboside + UDP  (cytosol)
   Genes: B4GALT1 or B4GALT2 or B4GALT4 or B4GALT3

10. MAR00876, EC 2.4.99.10
   CMP-N-acetylneuraminate + paragloboside => CMP + H+ + sialyl-3-paragloboside  (cytosol)
   Genes: ST3GAL6 Closed in the default model.

11. MAR00877, EC 2.4.99.8
   CMP-N-acetylneuraminate + sialyl-3-paragloboside => 3,8-LD1 + CMP + H+  (cytosol)
   Genes: ST8SIA1 Closed in the default model.

12. MAR00878, EC 2.4.1.152, 2.4.1.-
   GDP-L-fucose + sialyl-3-paragloboside => GDP + H+ + IV3NeuAc,III3Fuc-nLc4Cer  (cytosol)
   Genes: FUT9 or FUT7 or FUT4 Closed in the default model.

13. MAR00883, EC 2.4.1.69
   GDP-L-fucose + paragloboside => GDP + H+ + IV2Fuc-nLc4Cer  (cytosol)
   Genes: FUT1 or FUT2 Closed in the default model.

14. MAR00884, EC 2.4.1.40
   IV2Fuc-nLc4Cer + UDP-N-acetyl-D-galactosamine => H+ + type II A antigen + UDP  (cytosol)
   Genes: ABO Closed in the default model.

15. MAR00885, EC 2.4.1.-
   type II A antigen + UDP-galactose => G00057 + H+ + UDP  (cytosol) Closed in the default model.

16. MAR00886, EC 2.4.1.69
   G00057 + GDP-L-fucose => GDP + H+ + type III H glycolipid  (cytosol)
   Genes: FUT1 or FUT2 Closed in the default model.

17. MAR00887, EC 2.4.1.40
   type III H glycolipid + UDP-N-acetyl-D-galactosamine => H+ + type III A glycolipid + UDP  (cytosol)
   Genes: ABO Closed in the default model.

18. MAR00889, EC 2.4.1.149, 2.4.1.-
   paragloboside + UDP-N-acetylglucosamine => H+ + nLc5Cer + UDP  (cytosol)
   Genes: B3GNT2 or B4GAT1 or B3GNT4 or B3GNT3

19. MAR00890, EC 2.4.1.-
   nLc5Cer + UDP-galactose => H+ + nLc6Cer + UDP  (cytosol)
   Genes: B4GALT1 or B4GALT2 or B4GALT4 or B4GALT3

20. MAR00891, EC 2.4.1.149, 2.4.1.-
   nLc6Cer + UDP-N-acetylglucosamine => H+ + nLc7Cer + UDP  (cytosol)
   Genes: B3GNT2 or B4GAT1 or B3GNT4 or B3GNT3 Closed in the default model.

21. MAR00892, EC 2.4.1.-
   nLc7Cer + UDP-galactose => H+ + nLc8Cer + UDP  (cytosol)
   Genes: B3GNT3 Closed in the default model.

22. MAR00893, EC 2.4.1.152, 2.4.1.65, 2.4.1.-
   GDP-L-fucose + nLc8Cer => G00084 + GDP + H+  (cytosol)
   Genes: FUT5 or FUT6 or FUT3 or FUT9 or FUT4 Closed in the default model.

23. MAR00894, EC 2.4.1.152, 2.4.1.65, 2.4.1.-
   G00084 + GDP-L-fucose => G00085 + GDP + H+  (cytosol)
   Genes: FUT5 or FUT6 or FUT3 or FUT9 or FUT4 Closed in the default model.

24. MAR00895, EC 2.4.1.152, 2.4.1.65, 2.4.1.-
   G00085 + GDP-L-fucose => G00086 + GDP + H+  (cytosol)
   Genes: FUT5 or FUT6 or FUT3 or FUT9 or FUT4 Closed in the default model.

25. MAR00898, EC 2.4.1.69
   GDP-L-fucose + nLc6Cer => GDP + H+ + VI2Fuc-nLc6  (cytosol)
   Genes: FUT1 or FUT2

26. MAR00899, EC 2.4.1.152, 2.4.1.65, 2.4.1.-
   GDP-L-fucose + VI2Fuc-nLc6 => G00081 + GDP + H+  (cytosol)
   Genes: FUT5 or FUT6 or FUT3 or FUT9 or FUT4

27. MAR00900, EC 2.4.1.152, 2.4.1.65, 2.4.1.-
   G00081 + GDP-L-fucose => G00082 + GDP + H+  (cytosol)
   Genes: FUT5 or FUT6 or FUT3 or FUT9 or FUT4

28. MAR00901, EC 2.4.1.37
   UDP-galactose + VI2Fuc-nLc6 => G00083 + H+ + UDP  (cytosol)
   Genes: ABO Closed in the default model.

29. MAR00902, EC 2.4.1.40
   UDP-N-acetyl-D-galactosamine + VI2Fuc-nLc6 => G00072 + H+ + UDP  (cytosol)
   Genes: ABO Closed in the default model.

30. MAR00903, EC 2.4.1.-
   G00072 + UDP-galactose => G00073 + H+ + UDP  (cytosol) Closed in the default model.

31. MAR00904, EC 2.4.1.69
   G00073 + GDP-L-fucose => G00074 + GDP + H+  (cytosol)
   Genes: FUT1 or FUT2 Closed in the default model.

32. MAR00905, EC 2.4.1.40
   G00074 + UDP-N-acetyl-D-galactosamine => H+ + type IIIAb + UDP  (cytosol)
   Genes: ABO Closed in the default model.

33. MAR00906, EC 2.4.1.150
   nLc6Cer + UDP-N-acetylglucosamine => G00077 + H+ + UDP  (cytosol)
   Genes: GCNT2 Closed in the default model.

34. MAR00907, EC 2.4.1.-
   G00077 + UDP-galactose => H+ + iso-nLc8Cer + UDP  (cytosol) Closed in the default model.

35. MAR00908, EC 2.4.1.69
   GDP-L-fucose + iso-nLc8Cer => GDP + H+ + monofucosyllactoisooctaosylceramide  (cytosol)
   Genes: FUT1 or FUT2 Closed in the default model.

36. MAR00909, EC 2.4.1.69
   GDP-L-fucose + monofucosyllactoisooctaosylceramide => G00079 + GDP + H+  (cytosol)
   Genes: FUT1 or FUT2 Closed in the default model.

37. MAR00910, EC 2.4.99.10
   CMP-N-acetylneuraminate + nLc6Cer => CMP + H+ + VI3NeuAc-nLc6Cer  (cytosol)
   Genes: ST3GAL6 Closed in the default model.

38. MAR00911, EC 2.4.1.152, 2.4.1.65, 2.4.1.-
   GDP-L-fucose + nLc6Cer => GDP + H+ + III3Fuc-nLc6Cer  (cytosol)
   Genes: FUT5 or FUT6 or FUT3 or FUT9 or FUT4 Closed in the default model.

39. MAR00873, EC 2.4.1.65
   G00040 + GDP + H+ => GDP-L-fucose + type I B glycolipid  (cytosol)
   Genes: FUT5 or FUT6 or FUT3 Closed in the default model.

40. MAR00912, EC 2.4.1.23
   sphingosine + UDP-galactose => H+ + psychosine + UDP  (cytosol) Closed in the default model.